One subsystem of AGORA2 Staphylococcus aureus subsp aureus Mu50 omega, a genome-scale metabolic model of Staphylococcus aureus subsp aureus Mu50 omega, version 2.01: 33 reactions and 32 genes.

- H2O + Salicin 6-phosphate => 2-(Hydroxymethyl)phenol + D-Glucose 6-phosphate in the cytosol. 6-phospho-beta-glucosidase (EC 3.2.1.86), encoded by C59_RS01380. MetaNetX MNXR68225.
- D-Glucose 6-phosphate <=> beta-D-glucose 6-phosphate in the cytosol. alpha-D-Glucose 6-phosphate ketol-isomerase (EC 5.3.1.9), encoded by C59_RS05150. MetaNetX MNXR69084.
- beta-D-glucose 6-phosphate <=> D-Fructose 6-phosphate in the cytosol. beta-D-Glucose 6-phosphate ketol-isomerase (EC 5.3.1.9), encoded by C59_RS05150. MetaNetX MNXR82946.
- ATP + D-Fructose 6-phosphate => ADP + D-Fructose 1,6-bisphosphate + H+ in the cytosol. Phosphofructokinase (EC 2.7.1.11), encoded by 585891.3.1749_22.peg. MetaNetX MNXR102507.
- D-Fructose 1,6-bisphosphate <=> Dihydroxyacetone phosphate + Glyceraldehyde 3-phosphate in the cytosol. Fructose-Bisphosphate Aldolase (EC 4.1.2.13), encoded by 585891.3.2196_5.peg or 585891.3.2690_4.peg. Rhea 14732; KEGG R01068; MetaNetX MNXR99459.
- Dihydroxyacetone phosphate <=> Glyceraldehyde 3-phosphate in the cytosol. Triose-Phosphate Isomerase (EC 5.3.1.1), encoded by 585891.3.795_45.peg. KEGG R01015; MetaNetX MNXR104918.
- Glyceraldehyde 3-phosphate + NAD+ + phosphate <=> 3-Phospho-D-glyceroyl phosphate + H+ + NADH in the cytosol. Glyceraldehyde-3-Phosphate Dehydrogenase (EC 1.2.1.12, 1.2.1.59), no gene assigned. Rhea 10303; KEGG R01061; MetaNetX MNXR100040.
- 3-Phospho-D-glyceroyl phosphate + H2O => 3-Phospho-D-glycerate + H+ + phosphate in the cytosol. Acylphosphatase (EC 3.6.1.7), encoded by C59_RS07540. KEGG R01515; MetaNetX MNXR95410.
- 3-Phospho-D-glycerate + ATP <=> 3-Phospho-D-glyceroyl phosphate + ADP in the cytosol. Phosphoglycerate Kinase (EC 2.7.2.3), encoded by 585891.3.794_30.peg. Rhea 14804; KEGG R01512; MetaNetX MNXR102538.
- Glyceraldehyde 3-phosphate + NADP+ + phosphate <=> 3-Phospho-D-glyceroyl phosphate + H+ + NADPH in the cytosol. D-Glyceraldehyde-3-phosphate:NADP+ oxidoreductase(phosphorylating) (EC 1.2.1.13, 1.2.1.59), encoded by C59_RS09050. MetaNetX MNXR50925.
- D-Glycerate 2-phosphate <=> 3-Phospho-D-glycerate in the cytosol. Phosphoglycerate Mutase (EC 5.4.2.1, 5.4.2.11, 5.4.2.12), encoded by 585891.3.2495_33.peg or 585891.3.796_34.peg. Rhea 15904; KEGG R01518; MetaNetX MNXR102547.
- D-Fructose 1,6-bisphosphate + H2O => D-Fructose 6-phosphate + phosphate in the cytosol. Fructose-Bisphosphatase (EC 3.1.3.11), encoded by 585891.3.2597_9.peg. MetaNetX MNXR99465.
- D-Glucose 6-phosphate <=> D-Fructose 6-phosphate in the cytosol. Glucose-6-Phosphate Isomerase (EC 5.3.1.9), encoded by 585891.3.986_27.peg. MetaNetX MNXR102535.
- D-Glucose 1-phosphate <=> D-Glucose 6-phosphate in the cytosol. Phosphoglucomutase (EC 5.4.2.2, 5.4.2.5, 5.4.2.8), no gene assigned. KEGG R08639; MetaNetX MNXR102548.
- H2O + Salicin 6-phosphate => 2-(Hydroxymethyl)phenol + beta-D-glucose 6-phosphate in the cytosol. Salicin 6 phosphate glucohydrolase (EC 3.2.1.86), encoded by C59_RS01380. MetaNetX MNXR54928.
- Arbutin 6-phosphate + H2O => D-Glucose 6-phosphate + Hydroquinone in the cytosol. Arbutin 6-phosphate glucohydrolase (EC 3.2.1.86), encoded by C59_RS01380. MetaNetX MNXR80352.
- Arbutin 6-phosphate + H2O => beta-D-glucose 6-phosphate + Hydroquinone in the cytosol. Arbutin 6-phosphate glucohydrolase (EC 3.2.1.86), encoded by C59_RS01380. MetaNetX MNXR79708.
- Ethanol + NAD+ <=> Acetaldehyde + H+ + NADH in the cytosol. alcohol dehydrogenase (ethanol) (EC 1.1.1.1, 1.1.1.71), encoded by C59_RS03250 or C59_RS00755. Rhea 25293; KEGG R00754; MetaNetX MNXR95725.
- Acetaldehyde + H2O + NAD+ => Acetate + 2 H+ + NADH in the cytosol. Aldehyde Dehydrogenase (Acetaldehyde, NAD) (EC 1.2.1.3, 1.2.1.5), encoded by C59_RS10555 or C59_RS11660. Rhea 25297; KEGG R00710; MetaNetX MNXR95749.
- Acetate + ATP + CoA => Acetyl-CoA + AMP + Diphosphate in the cytosol. Acetyl Coenzyme A Synthetase (EC 6.2.1.1), encoded by C59_RS09315. Rhea 23179; KEGG R00235; MetaNetX MNXR95413.
- S-Acetyldihydrolipoamide + CoA <=> Acetyl-CoA + dihydrolipoamide in the cytosol. pyruvate dehydrogenase (dihydrolipoamide) reversible (EC 2.3.1.12), encoded by C59_RS05840. MetaNetX MNXR55828.
- dihydrolipoamide + NAD+ => H+ + lipoamide + NADH in the cytosol. pyruvate dehydrogenase (dihydrolipoamide dehydrogenase) (EC 1.8.1.4), encoded by C59_RS08175 or C59_RS05845 or C59_RS03185. MetaNetX MNXR55548.
- Acetaldehyde + Thiamine diphosphate <=> Hydroxy ethyl Thiamin diphosphate in the cytosol. Thiamin diphosphate carboxylase, encoded by C59_RS00955. MetaNetX MNXR73687.
- D-Glyceraldehyde + H2O + NAD+ => D-glycerate + 2 H+ + NADH in the cytosol. aldehyde dehydrogenase D glyceraldehyde NAD, encoded by C59_RS10555 or C59_RS11660.
- 6-Phospho-beta-D-glucosyl-(1,4)-D-glucose + H2O => D-Glucose 6-phosphate + D-glucose in the cytosol. 6-phospho-beta-glucosidase (EC 3.2.1.86), encoded by C59_RS01380. MetaNetX MNXR93692.
- beta D-glucose <=> D-glucose in the cytosol. aldose 1-epimerase (glucose), reversible (EC 5.1.3.3), encoded by C59_RS12820. MetaNetX MNXR93728.
- ATP + D-glucose => ADP + D-Glucose 6-phosphate + H+ in the cytosol. Hexokinase (D-Glucose:ATP) (EC 2.7.1.1, 2.7.1.2), encoded by C59_RS08320. Rhea 17828; KEGG R00299; MetaNetX MNXR100612.
- D-Glycerate 2-phosphate <=> H2O + Phosphoenolpyruvate in the cytosol. Enolase (EC 4.2.1.11), encoded by 585891.3.797_3.peg. Rhea 10167; KEGG R00658; MetaNetX MNXR97932.
- ADP + H+ + Phosphoenolpyruvate => ATP + Pyruvate in the cytosol. Pyruvate Kinase (EC 2.7.1.40), encoded by 585891.3.1748_36.peg. Rhea 18160; KEGG R00200; MetaNetX MNXR103371.
- L-lactate + NAD+ <=> H+ + NADH + Pyruvate in the cytosol. L-Lactate Dehydrogenase (EC 1.1.1.27), encoded by C59_RS14255 or C59_RS01245. Rhea 23447; KEGG R00703; MetaNetX MNXR101040.
- ATP + D-Fructose 1-phosphate => ADP + D-Fructose 1,6-bisphosphate + H+ in the cytosol. fructose-1-phosphate kinase (EC 2.7.1.56), encoded by C59_RS03730 and C59_RS12060. MetaNetX MNXR2301.
- ATP + beta D-glucose => ADP + beta-D-glucose 6-phosphate + H+ in the cytosol. ATPD-glucose 6-phosphotransferase (EC 2.7.1.1), encoded by C59_RS08320. MetaNetX MNXR5673.
- ATP + D-Tagatose 6-phosphate => ADP + H+ + D-Tagatose 1,6-biphosphate in the cytosol. Phosphofructokinase (EC 2.7.1.11), encoded by (C59_RS12060 and C59_RS03730) or C59_RS09110. MetaNetX MNXR4173.

Genes: C59_RS01380, C59_RS09315, C59_RS07540, C59_RS03250, C59_RS00755, C59_RS10555, C59_RS11660, 585891.3.797_3.peg, 585891.3.2196_5.peg, 585891.3.2690_4.peg, 585891.3.2597_9.peg, C59_RS03730, C59_RS12060, C59_RS05150, C59_RS12820, C59_RS09050, C59_RS08320, C59_RS14255, C59_RS01245, C59_RS05840, C59_RS08175, C59_RS05845, C59_RS03185, 585891.3.1749_22.peg, C59_RS09110, 585891.3.986_27.peg, 585891.3.794_30.peg, 585891.3.2495_33.peg, 585891.3.796_34.peg, 585891.3.1748_36.peg, C59_RS00955, 585891.3.795_45.peg

Subsystem: Glycolysis/gluconeogenesis